AGORA2 Enterococcus faecalis Merz96: Flavonoid, isoflavonoid, and polyphenol metabolism
Organism: Enterococcus faecalis Merz96
15 reactions and 18 genes.

reaction | equation | compartment | EC | gene rule | PMID
AMZMT: S-Adenosyl-L-methionine:zymosterol C-methyltransferase | S-Adenosyl-L-methionine + zymosterol <-> S-Adenosyl-L-homocysteine + Fecosterol + H+ | cytosol | - | EFGG_RS18315 or WP_002369390.1 | -
CARTNLMT: S-Adenosyl-L-methionine: Cycloartenol Methyltransferase | S-Adenosyl-L-methionine + Cycloartenol <-> 24-Methylenecycloartanol + S-Adenosyl-L-homocysteine + H+ | cytosol | - | EFGG_RS18315 or WP_002369390.1 | -
MDHHTMT: S-adenosyl-L-methionine:16-methoxy-2,3-dihydro-3-hydroxytabersonine N-methyltransferase | 16-Methoxy-2,3-dihydro-3-hydroxytabersonine + S-Adenosyl-L-methionine <-> S-Adenosyl-L-homocysteine + Deacetoxyvindoline + H+ | cytosol | - | WP_002287874.1 or EFGG_RS16990 | -
SMTHFMT: S-Adenosyl-L-methionine:5,7,4-trihydroxyflavone 4-O-methyltransferase | S-Adenosyl-L-methionine + Apigenin <-> Acacetin + S-Adenosyl-L-homocysteine + H+ | cytosol | - | EFGG_RS12210 or WP_024041516.1 | -
DOLH: Deoxylimonate A-ring-lactonohydrolase | Deoxylimonate + H2O <-> Deoxylimononic acid D-ring-lactone + H+ | cytosol | - | EFGG_RS12465 | -
HCCOAHCLT: hydroxycinnamoyl-CoA:anthocyanidin 3,5-diglucoside 5-O-glucoside-6-O-hydroxycinnamoyltransferase | Caffeoyl-CoA + Pelargonidin 3,5-di-beta-D-glucoside <-> CoA + H+ + Pelargonidin 3-glucoside 5-caffeoylglucoside | cytosol | - | EFGG_RS12635 | -
HCCOAHCMLT: hydroxycinnamoyl-CoA:anthocyanidin 3,5-diglucoside 5-O-glucoside-6-O-hydroxycinnamoyltransferase | Caffeoyl-CoA + Delphinidin 3,5-diglucoside <-> CoA + Delphinidin 3-glucoside 5-caffoyl-glucoside + H+ | cytosol | - | EFGG_RS12635 | -
HCCOAHCT: hydroxycinnamoyl-CoA:anthocyanidin 3,5-diglucoside 5-O-glucoside-6-O-hydroxycinnamoyltransferase | 4-coumaroyl-CoA(4-) + Pelargonidin 3,5-di-beta-D-glucoside <-> Pelargonidin 3-O-beta-D-glucoside 5-O-(6-coumaroyl-beta-D-glucoside) + CoA | cytosol | - | EFGG_RS12635 | -
HCLCOAHCT: hydroxycinnamoyl-CoA:anthocyanidin 3,5-diglucoside 5-O-glucoside-6-O-hydroxycinnamoyltransferase | 4-coumaroyl-CoA(4-) + Delphinidin 3,5-diglucoside <-> Delphinidin 3-O-beta-D-glucoside 5-O-(6-coumaroyl-beta-D-glucoside) + CoA | cytosol | - | EFGG_RS12635 | -
HCMLCOAHCLT: hydroxycinnamoyl-CoA:anthocyanidin 3,5-diglucoside 5-O-glucoside-6-O-hydroxycinnamoyltransferase | Caffeoyl-CoA + Cyanin <-> Cyanidin 3-glucoside 5-caffeoylglucoside + CoA + H+ | cytosol | - | EFGG_RS12635 | -
HCMLCOAHCT: hydroxycinnamoyl-CoA:anthocyanidin 3,5-diglucoside 5-O-glucoside-6-O-hydroxycinnamoyltransferase | 4-coumaroyl-CoA(4-) + Cyanin <-> Cyanidin 3-O-beta-D-glucoside 5-O-(6-coumaroyl-beta-D-glucoside) + CoA | cytosol | - | EFGG_RS12635 | -
TMCOR: thiomorpholine-3-carboxylate:NADP+ 5,6-oxidoreductase | NADP+ + Thiomorpholine 3-carboxylate <-> 3,4-Dehydrothiomorpholine-3-carboxylate + H+ + NADPH | cytosol | - | WP_002357432.1 or WP_002363762.1 or WP_002369562.1 | -
TMRPNCOR: thiomorpholine-3-carboxylate:NAD+ 5,6-oxidoreductase | NAD+ + Thiomorpholine 3-carboxylate <-> 3,4-Dehydrothiomorpholine-3-carboxylate + H+ + NADH | cytosol | - | WP_002369562.1 or WP_002363762.1 or WP_002357432.1 | -
VXNTHNNI: violaxanthin-neoxanthin isomerase (epoxide-opening) | Violaxanthin <-> Neoxanthin | cytosol | - | EFGG_RS12250 or WP_002355185.1 or WP_002356494.1 or WP_002334632.1 or WP_002368970.1 or EFGG_RS07540 or WP_002368353.1 | -
VXTHNNXI: violaxanthin-neoxanthin isomerase (epoxide-opening) | 9-cis-Neoxanthin <-> 9-cis-Violaxanthin | cytosol | - | WP_002368353.1 or EFGG_RS07540 or WP_002356494.1 or EFGG_RS12250 or WP_002355185.1 or WP_002334632.1 or WP_002368970.1 | -

Genes: EFGG_RS18315, WP_002369390.1, EFGG_RS12465, EFGG_RS12635, WP_002287874.1, EFGG_RS16990, EFGG_RS12210, WP_024041516.1, WP_002357432.1, WP_002363762.1, WP_002369562.1, EFGG_RS12250, WP_002355185.1, WP_002356494.1, WP_002334632.1, WP_002368970.1, EFGG_RS07540, WP_002368353.1